Nicotinate and nicotinamide metabolism in an organism or community that the file does not name
Subsystem of Model Exported from COBRA Toolbox (emilpaulitz/PCM), a genome-scale metabolic model of an organism or community that the file does not name. It holds 12 reactions and 2 genes.

- O2, oxygen + Aspartate => Hydrogen peroxide + iminoaspartate in the chloroplast. L-aspartate:oxygen oxidoreductase (EC 1.4.3.16), encoded by ATCol_0_5G22020.
- NAD+ + NADPH <=> NADH + NADP+ in the chloroplast. NADPH:NAD+ oxidoreductase (EC 1.6.1.1, 1.6.1.2, 1.6.1.3), no gene assigned.
- H2O, water + NAD+ => Adenosine 5-monophosphate + 2 H+, proton + Nicotinamide D-ribonucleotide in the chloroplast. NAD+ phosphohydrolase (EC 3.6.1.22, 3.6.1.9), encoded by At5g20070. Imported from aragem model, gpr from Uniprot
- H2O, water + H+, proton + Nicotinamide => Ammonia + Nicotinate in the chloroplast. nicotinamide amidohydrolase (EC 3.5.1.19), no gene assigned. Evidence and GPR from Uniprot or BRENDA
- H2O, water + Adenosine 5-triphosphate + 5-Phosphoribosyl 1-pyrophosphate + Nicotinate => Adenosine 5-diphosphate + Orthophosphate + Diphosphate, Pyrophosphate + H+, proton + Nicotinic acid ribonucleotide in the chloroplast. 5-phospho-alpha-D-ribose 1-diphosphate:nicotinate ligase (ADP, diphosphate-forming) (EC 6.3.4.21), no gene assigned. Evidence and GPR from Uniprot or BRENDA
- Adenosine 5-triphosphate + H+, proton + Nicotinamide D-ribonucleotide => NAD+ + Diphosphate, Pyrophosphate in the chloroplast. ATP:nicotinamide-nucleotide adenylyltransferase (EC 2.7.7.1, 2.7.7.18), no gene assigned. Evidence and GPR from Uniprot or BRENDA
- Adenosine 5-triphosphate + H+, proton + Nicotinic acid ribonucleotide => Diphosphate, Pyrophosphate + Deamino-NAD+ in the chloroplast. ATP:nicotinamide-nucleotide adenylyltransferase (EC 2.7.7.1, 2.7.7.18), no gene assigned. Evidence and GPR from Uniprot or BRENDA
- H2O, water + Deamino-NAD+ => Adenosine 5-monophosphate + 2 H+, proton + Nicotinic acid ribonucleotide in the chloroplast. deamino-NAD+ nucleotidohydrolase (EC 3.6.1.22, 3.6.1.9), encoded by At5g20070. Imported from aragem model, gpr from Uniprot
- Adenosine 5-triphosphate + Ammonia + Deamino-NAD+ => NAD+ + Diphosphate, Pyrophosphate + Adenosine 5-monophosphate + H+, proton in the chloroplast. deamido-NAD+:ammonia ligase (AMP-forming) (EC 6.3.1.5, 6.3.5.1), no gene assigned. Evidence and GPR from Uniprot or BRENDA
- H2O, water + Adenosine 5-triphosphate + Glutamine + Deamino-NAD+ => NAD+ + Diphosphate, Pyrophosphate + Adenosine 5-monophosphate + Glutamate + H+, proton in the chloroplast. deamido-NAD+:L-glutamine amido-ligase (AMP-forming) (EC 6.3.5.1), no gene assigned. Evidence and GPR from Uniprot or BRENDA
- H2O, water + NADP+ => NAD+ + Orthophosphate in the chloroplast. NADP+ 2'-phosphohydrolase (EC 3.1.3.108), no gene assigned. Evidence and GPR from Uniprot or BRENDA
- H2O, water + NAD+ + Succinate semialdehyde => NADH + H+, proton + Succinate in the chloroplast. succinate-semialdehyde:NAD+ oxidoreductase (EC 1.2.1.16, 1.2.1.24), no gene assigned. Evidence and GPR from Uniprot or BRENDA

Genes: ATCol_0_5G22020, At5g20070